Reactions with no subsystem in Sanguibacter keddieii DSM 10542 (part 2 of 2)
Subsystem of KBase model GCF_000024925.1, a genome-scale metabolic model of Sanguibacter keddieii DSM 10542. It holds 200 reactions and 184 genes.

- NADPH + H+ + 14-methyl-3-oxo-hexa-decanoyl-ACP <=> NADP + 14-methyl-3-hydroxy-hexa-decanoyl-ACP in the cytosol. 14-methyl-3-oxo-hexa-decanoyl-ACP:NADP+ oxidoreductase (EC 1.1.1.0), encoded by SKED_RS10690.
- 14-methyl-3-hydroxy-hexa-decanoyl-ACP => H2O + 14-methyl-trans-hexa-dec-2-enoyl-ACP in the cytosol. 14-methyl-3-hydroxy-hexa-decanoyl-ACP hydro-lyase (EC 4.2.1.0), no gene assigned.
- NADH + H+ + 14-methyl-trans-hexa-dec-2-enoyl-ACP => NAD + 14-methyl-hexa-decanoyl-ACP in the cytosol. 14-methyl-trans-hexa-dec-2-enoyl-ACP:NAD+ oxidoreductase (A-specific) (EC 1.3.1.0), encoded by SKED_RS10685.
- 24 UDP-N-acetylglucosamine + Anteisoheptadecanoyllipoteichoic acid (n=24), linked, unsubstituted <=> 24 UDP + Anteisoheptadecanoyllipoteichoic acid (n=24), linked, N-acetyl-D-glucosamine in the cytosol. anteisoheptadecanoyl-lipoteichoic acid synthesis (n=24), linked, N-acetylglucosamine substituted (EC 2.7.8.-), encoded by SKED_RS04865.
- Citrate <=> Isocitrate in the cytosol. citrate hydroxymutase (EC 4.2.1.3), encoded by SKED_RS07960.
- => DNA replication in the cytosol. DNA replication, encoded by SKED_RS00010 and SKED_RS18595 and SKED_RS11125 and SKED_RS16005 and SKED_RS06515 and SKED_RS00035 and SKED_RS00005 and SKED_RS09750 and SKED_RS19055 and SKED_RS00030 and SKED_RS11690 and SKED_RS06860 and SKED_RS13850 and SKED_RS05125 and SKED_RS07790 and SKED_RS07855 and SKED_RS02295 and SKED_RS08860.
- Isopentenyldiphosphate + all-trans-Heptaprenyl diphosphate => PPi + H+ + Farnesylfarnesylgeraniol in the cytosol. rxn12008 (EC 2.5.1.-), encoded by SKED_RS03670.
- Isopentenyldiphosphate + Farnesylfarnesylgeraniol => PPi + H+ + Solanesyl diphosphate in the cytosol. (E)-octaprenyl-diphosphate:isopentenyl-diphosphate octaprenyltranstransferase (EC 2.5.1.-, 2.5.1.84, 2.5.1.85), encoded by SKED_RS03670.
- H2O + gly-asp-L <=> Glycine + L-Aspartate in the cytosol. aminopeptidase (EC 3.4.13.18), encoded by (SKED_RS14490 and SKED_RS07470 and SKED_RS17905 and SKED_RS12200) or (SKED_RS07580 and SKED_RS12725 and SKED_RS02345) or SKED_RS12060 or SKED_RS06840 or SKED_RS06840.
- H2O + Gly-Phe <=> Glycine + L-Phenylalanine in the cytosol. Gly-Phe aminopeptidase (EC 3.4.11.2), encoded by (SKED_RS14490 and SKED_RS07470 and SKED_RS17905 and SKED_RS12200) or (SKED_RS07580 and SKED_RS12725 and SKED_RS02345) or SKED_RS12060 or SKED_RS06840 or SKED_RS06840.
- H2O + L-alanylglycine <=> Glycine + L-Alanine in the cytosol. aminopeptidase (EC 3.4.13.18), encoded by (SKED_RS14490 and SKED_RS07470 and SKED_RS17905 and SKED_RS12200) or (SKED_RS07580 and SKED_RS12725 and SKED_RS02345) or SKED_RS12060 or SKED_RS06840 or SKED_RS06840.
- H2O + Gly-Tyr <=> Glycine + L-Tyrosine in the cytosol. Gly-Try aminopeptidase (EC 3.4.11.2), encoded by (SKED_RS14490 and SKED_RS07470 and SKED_RS17905 and SKED_RS12200) or (SKED_RS07580 and SKED_RS12725 and SKED_RS02345) or SKED_RS12060 or SKED_RS06840 or SKED_RS06840.
- H2O + Gly-Gln <=> Glycine + L-Glutamine in the cytosol. aminopeptidase (EC 3.4.13.18), encoded by (SKED_RS17905 and SKED_RS07470 and SKED_RS14490 and SKED_RS12200) or (SKED_RS07580 and SKED_RS12725 and SKED_RS02345) or SKED_RS12060 or SKED_RS06840 or SKED_RS06840.
- H2O + Gly-Cys <=> Glycine + L-Cysteine in the cytosol. Gly-Cys aminopeptidase (EC 3.4.11.2), encoded by (SKED_RS14490 and SKED_RS07470 and SKED_RS17905 and SKED_RS12200) or (SKED_RS07580 and SKED_RS12725 and SKED_RS02345) or SKED_RS12060 or SKED_RS06840 or SKED_RS06840.
- H2O + gly-glu-L <=> L-Glutamate + Glycine in the cytosol. methionyl aminopeptidase, encoded by (SKED_RS17905 and SKED_RS07470 and SKED_RS14490 and SKED_RS12200) or (SKED_RS07580 and SKED_RS12725 and SKED_RS02345) or SKED_RS12060 or SKED_RS06840 or SKED_RS06840.
- ATP + L-Glutamate + 10-Formyltetrahydrofolate => ADP + Phosphate + H+ + 10-Formyl-THF-L-glutamate in the cytosol. 10-Formyltetrahydrofolate:L-glutamate ligase (ADP-forming) (EC 6.3.2.12, 6.3.2.17), encoded by SKED_RS11730.
- H2O + ala-L-glu-L <=> L-Glutamate + L-Alanine in the cytosol. methionyl aminopeptidase, encoded by (SKED_RS17905 and SKED_RS07470 and SKED_RS14490 and SKED_RS12200) or (SKED_RS07580 and SKED_RS12725 and SKED_RS02345) or SKED_RS12060 or SKED_RS06840 or SKED_RS06840.
- 2-Oxoglutarate + 4-Hydroxy-L-glutamate <=> L-Glutamate + 4-Hydroxy-2-oxoglutarate in the cytosol. 4-Hydroxy-L-glutamate:2-oxoglutarate aminotransferase (EC 2.6.1.23), encoded by SKED_RS11885 and SKED_RS09195.
- H2O + ala-L-Thr-L <=> L-Alanine + L-Threonine in the cytosol. methionyl aminopeptidase, encoded by (SKED_RS14490 and SKED_RS07470 and SKED_RS17905 and SKED_RS12200) or (SKED_RS07580 and SKED_RS12725 and SKED_RS02345) or SKED_RS12060 or SKED_RS06840 or SKED_RS06840.
- H2O + Ala-Gln <=> L-Alanine + L-Glutamine in the cytosol. aminopeptidase (EC 3.4.13.18), encoded by (SKED_RS17905 and SKED_RS07470 and SKED_RS14490 and SKED_RS12200) or (SKED_RS07580 and SKED_RS12725 and SKED_RS02345) or SKED_RS12060 or SKED_RS06840 or SKED_RS06840.
- H2O + ala-L-asp-L <=> L-Alanine + L-Aspartate in the cytosol. aminopeptidase (EC 3.4.13.18), encoded by (SKED_RS14490 and SKED_RS07470 and SKED_RS17905 and SKED_RS12200) or (SKED_RS07580 and SKED_RS12725 and SKED_RS02345) or SKED_RS12060 or SKED_RS06840 or SKED_RS06840.
- H2O + Ala-His <=> L-Alanine + L-Histidine in the cytosol. aminopeptidase (EC 3.4.13.18), encoded by (SKED_RS17905 and SKED_RS07470 and SKED_RS14490 and SKED_RS12200) or (SKED_RS07580 and SKED_RS12725 and SKED_RS02345) or SKED_RS12060 or SKED_RS06840 or SKED_RS06840.
- H2O + H+ + met-L-ala-L <=> L-Alanine + L-Methionine in the cytosol. methionyl aminopeptidase, encoded by (SKED_RS14490 and SKED_RS07470 and SKED_RS17905 and SKED_RS12200) or (SKED_RS07580 and SKED_RS12725 and SKED_RS02345) or SKED_RS12060 or SKED_RS06840 or SKED_RS06840.
- H2O + Gly-Met <=> Glycine + L-Methionine in the cytosol. aminopeptidase (EC 3.4.13.18), encoded by (SKED_RS17905 and SKED_RS07470 and SKED_RS14490 and SKED_RS12200) or (SKED_RS07580 and SKED_RS12725 and SKED_RS02345) or SKED_RS12060 or SKED_RS06840 or SKED_RS06840.
- H2O + Gly-Leu <=> Glycine + L-Leucine in the cytosol. Gly-Leu aminopeptidase (EC 3.4.11.2), encoded by (SKED_RS17905 and SKED_RS07470 and SKED_RS14490 and SKED_RS12200) or (SKED_RS07580 and SKED_RS12725 and SKED_RS02345) or SKED_RS12060 or SKED_RS06840 or SKED_RS06840.
- H2O + gly-asn-L <=> Glycine + L-Asparagine in the cytosol. methionyl aminopeptidase, encoded by (SKED_RS14490 and SKED_RS07470 and SKED_RS17905 and SKED_RS12200) or (SKED_RS07580 and SKED_RS12725 and SKED_RS02345) or SKED_RS12060 or SKED_RS06840 or SKED_RS06840.
- S-Adenosyl-homocysteine + H+ + 5-Methyltetrahydropteroyltri-L-glutamate <=> S-Adenosyl-L-methionine + Tetrahydropteroyltri-L-glutamate in the cytosol. Methyltransferase (EC 2.1.1.-), encoded by SKED_RS00275.
- NAD + TTP <=> NADP + H+ + dTDP in the cytosol. NAD kinase (dTTP) (EC 2.7.1.23), encoded by SKED_RS10865.
- 24 UDP-N-acetylglucosamine + Palmitoyllipoteichoic acid (n=24), linked, unsubstituted <=> 24 UDP + Palmitoyllipoteichoic acid (n=24), linked, N-acetyl-D-glucosamine in the cytosol. palmitoyl-lipoteichoic acid synthesis (n=24), linked, N-acetylglucosamine substituted (EC 2.7.8.-), encoded by SKED_RS04865.
- H2O + gly-pro-L => Glycine + L-Proline in the cytosol. methionyl aminopeptidase, encoded by (SKED_RS14490 and SKED_RS07470 and SKED_RS17905 and SKED_RS12200) or (SKED_RS07580 and SKED_RS12725 and SKED_RS02345) or SKED_RS12060 or SKED_RS06840 or SKED_RS06840.
- ATP + CoA + fa4 => PPi + AMP + fa4coa in the cytosol. FACOAL150(anteiso) (EC 6.2.1.3), encoded by SKED_RS07715 and SKED_RS11915 and SKED_RS08795.
- 24 UDP-N-acetylglucosamine + Anteisopentadecanoyllipoteichoic acid (n=24), linked, unsubstituted <=> 24 UDP + Anteisopentadecanoyllipoteichoic acid (n=24), linked, N-acetyl-D-glucosamine in the cytosol. anteisopentadecanoyl-lipoteichoic acid synthesis (n=24), linked, N-acetylglucosamine substituted (EC 2.7.8.-), encoded by SKED_RS04865.
- ATP + H2CO3 + AIR => ADP + Phosphate + H+ + 5'-Phosphoribosyl-4-carboxy-5-aminoimidazole in the cytosol. NCAIR synthetase and NCAIR mutase, encoded by SKED_RS04165 and SKED_RS04170.
- O2 + FMNH2 + hexanesulfonate => H2O + FMN + H+ + Sulfite + hexanal in the cytosol. FMN-dependent monooxygenase (hexanesulfonate), encoded by SKED_RS17005.
- NADH + H+ + 14-methyl-trans-pentadec-2-enoyl-ACP => NAD + 14-methyl-pentadecanoyl-ACP in the cytosol. 14-methyl-trans-pentadec-2-enoyl-ACP:NAD+ oxidoreductase (A-specific) (EC 1.3.1.0), encoded by SKED_RS10685.
- Acetyl-CoA + Carboxybiotin-carboxyl-carrier protein => Malonyl-CoA + Holo-[carboxylase] in the cytosol. Acetyl-CoA:carbon-dioxide ligase (ADP-forming) (EC 6.4.1.2), encoded by SKED_RS12490.
- NADH + H+ + 10-methyl-trans-undec-2-enoyl-ACP => NAD + 10-methyl-undecanoyl-ACP in the cytosol. 10-methyl-trans-undec-2-enoyl-ACP:NAD+ oxidoreductase (A-specific) (EC 1.3.1.0), encoded by SKED_RS10685.
- Malonyl-acyl-carrierprotein- + 10-methyl-undecanoyl-ACP => CO2 + ACP + 12-methyl-3-oxo-tridecanoyl-ACP in the cytosol. 10-methyl-undecanoyl-ACP:malonyl-[acyl-carrier-protein] C-acyltransferase (decarboxylating) (EC 2.3.1.0), encoded by SKED_RS06910 and SKED_RS06920.
- NADPH + H+ + 12-methyl-3-oxo-tridecanoyl-ACP <=> NADP + 12-methyl-3-hydroxy-tridecanoyl-ACP in the cytosol. 12-methyl-3-oxo-tridecanoyl-ACP:NADP+ oxidoreductase (EC 1.1.1.0), encoded by SKED_RS10690.
- NADH + H+ + 6-methyl-trans-hept-2-enoyl-ACP => NAD + 6-methyl-heptanoyl-ACP in the cytosol. 6-methyl-trans-hept-2-enoyl-ACP:NAD+ oxidoreductase (A-specific) (EC 1.3.1.0), encoded by SKED_RS10685.
- Malonyl-acyl-carrierprotein- + 6-methyl-heptanoyl-ACP => CO2 + ACP + 8-methyl-3-oxo-nonanoyl-ACP in the cytosol. 6-methyl-heptanoyl-ACP:malonyl-[acyl-carrier-protein] C-acyltransferase (decarboxylating) (EC 2.3.1.0), encoded by SKED_RS06910 and SKED_RS06920.
- NADPH + H+ + 8-methyl-3-oxo-nonanoyl-ACP <=> NADP + 8-methyl-3-hydroxy-nonanoyl-ACP in the cytosol. 8-methyl-3-oxo-nonanoyl-ACP:NADP+ oxidoreductase (EC 1.1.1.0), encoded by SKED_RS10690.
- H+ + dATP + GMP <=> GDP + dADP in the cytosol. guanylate kinase (GMP:dATP), encoded by SKED_RS08840.
- H2O + Brachiose => 2 D-Glucose in the cytosol. Isomaltose 6-alpha-D-glucanohydrolase (EC 3.2.1.10), encoded by SKED_RS15475.
- D-Glucose <=> D-Fructose in the cytosol. D-glucose aldose-ketose-isomerase (EC 5.3.1.5), encoded by SKED_RS03020.
- ATP + D-Fructose <=> ADP + H+ + D-fructose-6-phosphate in the cytosol. ATP:D-fructose 6-phosphotransferase (EC 2.7.1.1, 2.7.1.4), encoded by SKED_RS12980.
- D-mannose-6-phosphate <=> D-fructose-6-phosphate in the cytosol. D-mannose-6-phosphate aldose-ketose-isomerase (EC 5.3.1.8), encoded by SKED_RS15130.
- PPi + D-fructose-6-phosphate <=> Phosphate + H+ + D-fructose-1,6-bisphosphate in the cytosol. diphosphate:D-fructose-6-phosphate 1-phosphotransferase (EC 2.7.1.90), encoded by SKED_RS07735.
- D-glucose-6-phosphate <=> D-fructose-6-phosphate in the cytosol. D-glucose-6-phosphate aldose-ketose-isomerase (EC 5.3.1.9), encoded by SKED_RS02460.
- H2O + alpha-Methyl-D-glucoside <=> D-Glucose + Methanol in the cytosol. beta-glucosidase (methyl-alpha-D-glucoside) (EC 3.2.1.21), encoded by SKED_RS01325 and SKED_RS04090 and SKED_RS09530 and SKED_RS01115 and SKED_RS17355 and SKED_RS05665 and SKED_RS04975 and SKED_RS01110 and SKED_RS01100.
- H2O + beta-Methylglucoside <=> D-Glucose + Methanol in the cytosol. beta-glucosidase (EC 3.2.1.21), encoded by SKED_RS01325 and SKED_RS04090 and SKED_RS09530 and SKED_RS01115 and SKED_RS17355 and SKED_RS05665 and SKED_RS04975 and SKED_RS01110 and SKED_RS01100.
- => RNA transcription in the cytosol. RNA transcription, encoded by SKED_RS07775 and SKED_RS11635 and SKED_RS14640 and SKED_RS18715 and SKED_RS14635 and SKED_RS18640 and SKED_RS11515 and SKED_RS05530 and SKED_RS14460.
- 2 H2O + Arabinan => 3 L-Arabinose in the cytosol. alpha-N-arabinofuranosidase (EC 3.2.1.55), encoded by SKED_RS03470 and SKED_RS02685.
- O2 + 4 H+ + 4 Cytochrome c2+ <=> 2 H2O + 4 Cytochrome c3+ in the cytosol. Ferrocytochrome-c:oxygen oxidoreductase (EC 1.7.2.1, 1.9.3.1), encoded by SKED_RS07650 or SKED_RS07655 or SKED_RS07690.
- H2O + NAD + Aminoacetaldehyde => NADH + Glycine + 2 H+ in the cytosol. aldehyde dehydrogenase (aminoacetaldehyde, NAD), encoded by SKED_RS06575 and SKED_RS14015.
- H2O + Ala-Leu => L-Alanine + L-Leucine in the cytosol. aminopeptidase (EC 3.4.13.18), encoded by (SKED_RS17905 and SKED_RS07470 and SKED_RS14490 and SKED_RS12200) or (SKED_RS07580 and SKED_RS12725 and SKED_RS02345) or SKED_RS12060 or SKED_RS06840 or SKED_RS06840.
- ATP + CoA + fa12 => PPi + AMP + fa12coa in the cytosol. FACOAL170(anteiso) (EC 6.2.1.3), encoded by SKED_RS07715 and SKED_RS11915 and SKED_RS08795.
- => Protein biosynthesis in the cytosol. Protein biosynthesis, encoded by SKED_RS14595 and SKED_RS15705 and SKED_RS14585 and SKED_RS18585 and SKED_RS14580 and SKED_RS14655 and SKED_RS14465 and SKED_RS14650 and SKED_RS12695 and SKED_RS05390 and SKED_RS05180 and SKED_RS08530 and SKED_RS11735 and SKED_RS14545 and SKED_RS10980 and SKED_RS14515 and SKED_RS14645 and SKED_RS05585 and SKED_RS05590 and SKED_RS14475 and SKED_RS14570 and SKED_RS14980 and SKED_RS10910 and SKED_RS06525 and SKED_RS04790 and SKED_RS11630 and SKED_RS18600 and SKED_RS04845 and SKED_RS14575 and SKED_RS14520 and SKED_RS14410 and SKED_RS14600 and SKED_RS14525 and SKED_RS11000 and SKED_RS05485 and SKED_RS17935 and SKED_RS14550 and SKED_RS15595 and SKED_RS14555 and SKED_RS14565 and SKED_RS14505 and SKED_RS05525 and SKED_RS11650 and SKED_RS05185 and SKED_RS14625 and SKED_RS11910 and SKED_RS08870 and SKED_RS17920 and SKED_RS14470 and SKED_RS00830 and SKED_RS11480 and SKED_RS15775 and SKED_RS06495 and SKED_RS17915 and SKED_RS17930 and SKED_RS10985 and SKED_RS14540 and SKED_RS14535 and SKED_RS14510 and SKED_RS08660 and SKED_RS05175 and SKED_RS14900 and SKED_RS14405 and SKED_RS03270 and SKED_RS14590 and SKED_RS14605 and SKED_RS14455 and SKED_RS18590 and SKED_RS08640 and SKED_RS14560 and SKED_RS18720 and SKED_RS17925 and SKED_RS14630 and SKED_RS11005 and SKED_RS08635 and SKED_RS11585 and SKED_RS14530 and SKED_RS08675 and SKED_RS17940.
- O2 + FMNH2 + butanesulfonate => H2O + FMN + H+ + Sulfite + Butanal in the cytosol. FMNH2-dependent monooxygenase (butanesulfonate) (EC 1.14.14.5), encoded by SKED_RS17005.
- 5 H2O + Dextrin => 6 D-Glucose in the cytosol. Maltodextrin glucosidase (dextrin), encoded by SKED_RS15475.
- ALCTT <=> 2-Oxo-3-hydroxyisovalerate in the cytosol. 2-Acetolactate methylmutase (EC 5.4.99.3), encoded by SKED_RS05235.
- hexadecanoyl-acp + Malonyl-acyl-carrierprotein- => CO2 + ACP + 3-Oxooctodecanoyl-ACP in the cytosol. 3-Oxooctodecanoyl-ACP:malonyl-[acyl-carrier-protein] C-acyltransferase (decarboxylating) (EC 2.3.1.0), encoded by SKED_RS06910 and SKED_RS06920.
- NADPH + H+ + 3-Oxooctodecanoyl-ACP <=> NADP + 3-Hydroxyoctodecanoyl-ACP in the cytosol. 3-Hydroxyoctodecanoyl-ACP:NADP+ oxidoreductase (EC 1.1.1.0), encoded by SKED_RS10690.
- 24 UDP-N-acetylglucosamine + Isopentadecanoyllipoteichoic acid (n=24), linked, unsubstituted <=> 24 UDP + Isopentadecanoyllipoteichoic acid (n=24), linked, N-acetyl-D-glucosamine in the cytosol. isopentadecanoyl-lipoteichoic acid synthesis (n=24), linked, N-acetylglucosamine substituted (EC 2.7.8.-), encoded by SKED_RS04865.
- H2O + 5-Hydroxyisourate => CO2 + H+ + (R)-Allantoin in the cytosol. rxn04132, no gene assigned.
- 24 UDP-N-acetylglucosamine + Isoheptadecanoyllipoteichoic acid (n=24), linked, unsubstituted <=> 24 UDP + Isoheptadecanoyllipoteichoic acid (n=24), linked, N-acetyl-D-glucosamine in the cytosol. isoheptadecanoyl-lipoteichoic acid synthesis (n=24), linked, N-acetylglucosamine substituted (EC 2.7.8.-), encoded by SKED_RS04865.
- ATP + CoA + fa1 => PPi + AMP + fa1coa in the cytosol. FACOAL140(ISO) (EC 6.2.1.3), encoded by SKED_RS11915 and SKED_RS08795 and SKED_RS07715.
- NADH + H+ + 4-methyl-trans-pent-2-enoyl-ACP => NAD + 4-methyl-pentanoyl-ACP in the cytosol. 4-methyl-trans-pent-2-enoyl-ACP:NAD+ oxidoreductase (A-specific) (EC 1.3.1.0), encoded by SKED_RS10685.
- Malonyl-acyl-carrierprotein- + 4-methyl-pentanoyl-ACP => CO2 + ACP + 6-methyl-3-oxo-heptanoyl-ACP in the cytosol. 4-methyl-pentanoyl-ACP:malonyl-[acyl-carrier-protein] C-acyltransferase (decarboxylating) (EC 2.3.1.0), encoded by SKED_RS06910 and SKED_RS06920.
- NADPH + H+ + 6-methyl-3-oxo-heptanoyl-ACP <=> NADP + 6-methyl-3-hydroxy-heptanoyl-ACP in the cytosol. 6-methyl-3-oxo-heptanoyl-ACP:NADP+ oxidoreductase (EC 1.1.1.0), encoded by SKED_RS10690.
- NADH + H+ + 12-methyl-trans-tridec-2-enoyl-ACP => NAD + 12-methyl-tridecanoyl-ACP in the cytosol. 12-methyl-trans-tridec-2-enoyl-ACP:NAD+ oxidoreductase (A-specific) (EC 1.3.1.0), encoded by SKED_RS10685.
- Malonyl-acyl-carrierprotein- + 12-methyl-tridecanoyl-ACP => CO2 + ACP + 14-methyl-3-oxo-pentadecanoyl-ACP in the cytosol. 12-methyl-tridecanoyl-ACP:malonyl-[acyl-carrier-protein] C-acyltransferase (decarboxylating) (EC 2.3.1.0), encoded by SKED_RS06910 and SKED_RS06920.
- NADPH + H+ + 14-methyl-3-oxo-pentadecanoyl-ACP <=> NADP + 14-methyl-3-hydroxy-pentadecanoyl-ACP in the cytosol. 14-methyl-3-oxo-pentadecanoyl-ACP:NADP+ oxidoreductase (EC 1.1.1.0), encoded by SKED_RS10690.
- H2O + Glycerone-phosphate => Phosphate + Glycerone in the cytosol. Glycerone phosphate phosphohydrolase (alkaline optimum) (EC 3.1.3.1, 3.1.3.2), encoded by SKED_RS01745.
- 4a-Hydroxytetrahydrobiopterin <=> H2O + Dihydrobiopterin in the cytosol. 4a-hydroxytetrahydrobiopterin hydro-lyase (EC 4.2.1.96), encoded by SKED_RS05220.
- ATP + CoA + fa11 => PPi + AMP + fa11coa in the cytosol. FACOAL170(ISO) (EC 6.2.1.3), encoded by SKED_RS11915 and SKED_RS08795 and SKED_RS07715.
- 24 UDP-N-acetylglucosamine + Stearoyllipoteichoic acid (n=24), linked, unsubstituted <=> 24 UDP + Stearoyllipoteichoic acid (n=24), linked, N-acetyl-D-glucosamine in the cytosol. stearoyl-lipoteichoic acid synthesis (n=24), linked, N-acetylglucosamine substituted (EC 2.7.8.-), encoded by SKED_RS04865.
- ATP + CoA + fa3 => PPi + AMP + fa3coa in the cytosol. FACOAL150(ISO) (EC 6.2.1.3), encoded by SKED_RS11915 and SKED_RS08795 and SKED_RS07715.
- NAD + Dihydrolipoamide <=> NADH + H+ + Lipoamide in the cytosol. Dihydrolipoamide:NAD+ oxidoreductase (EC 1.8.1.4), encoded by SKED_RS07570 or SKED_RS12555.
- 24 UDP-N-acetylglucosamine + Isohexadecanoyllipoteichoic acid (n=24), linked, unsubstituted <=> 24 UDP + Isohexadecanoyllipoteichoic acid (n=24), linked, N-acetyl-D-glucosamine in the cytosol. isohexadecanoyl-lipoteichoic acid synthesis (n=24), linked, N-acetylglucosamine substituted (EC 2.7.8.-), encoded by SKED_RS04865.
- NADH + H+ + 8-methyl-trans-non-2-enoyl-ACP => NAD + 8-methyl-nonanoyl-ACP in the cytosol. 8-methyl-trans-non-2-enoyl-ACP:NAD+ oxidoreductase (A-specific) (EC 1.3.1.0), encoded by SKED_RS10685.
- Malonyl-acyl-carrierprotein- + 8-methyl-nonanoyl-ACP => CO2 + ACP + 10-methyl-3-oxo-undecanoyl-ACP in the cytosol. 8-methyl-nonanoyl-ACP:malonyl-[acyl-carrier-protein] C-acyltransferase (decarboxylating) (EC 2.3.1.0), encoded by SKED_RS06910 and SKED_RS06920.
- NADPH + H+ + 10-methyl-3-oxo-undecanoyl-ACP <=> NADP + 10-methyl-3-hydroxy-undecanoyl-ACP in the cytosol. 10-methyl-3-oxo-undecanoyl-ACP:NADP+ oxidoreductase (EC 1.1.1.0), encoded by SKED_RS10690.
- Phosphate + Glycogen <=> Glucose-1-phosphate + glycogen(n-1) in the cytosol. 1,4-alpha-glucan-branching enzyme, encoded by SKED_RS05070.
- H2O + 5-Hydroxyisourate => CO2 + H+ + Allantoin in the cytosol. rxn04133, no gene assigned.
- H2O + NG,NG-Dimethyl-L-arginine => Citrulline + (CH3)2NH in the cytosol. Nomega,Nomega'-dimethyl-L-arginine dimethylamidohydrolase (EC 3.5.3.18), encoded by SKED_RS15075.
- H2O + Acetamide => NH3 + Acetate in the cytosol. Acetamide amidohydrolase (EC 3.5.1.4), encoded by SKED_RS11880 and SKED_RS04025.
- 24 UDP-N-acetylglucosamine + Myristoyllipoteichoic acid (n=24), linked, unsubstituted <=> 24 UDP + Myristoyllipoteichoic acid (n=24), linked, N-acetyl-D-glucosamine in the cytosol. myristoyl-lipoteichoic acid synthesis (n=24), linked, N-acetylglucosamine substituted (EC 2.7.8.-), encoded by SKED_RS04865.
- NADH + H+ + trans-Octodec-2-enoyl-ACP => NAD + Octodecanoyl-ACP in the cytosol. trans-Octodec-2-enoyl-ACP:NAD+ oxidoreductase (A-specific) (EC 1.3.1.0), encoded by SKED_RS10685.
- 24 UDP-N-acetylglucosamine + Isotetradecanoyllipoteichoic acid (n=24), linked, unsubstituted <=> 24 UDP + Isotetradecanoyllipoteichoic acid (n=24), linked, N-acetyl-D-glucosamine in the cytosol. isotetradecanoyl-lipoteichoic acid synthesis (n=24), linked, N-acetylglucosamine substituted (EC 2.7.8.-), encoded by SKED_RS04865.
- Palmitoyl-CoA + 1-hexadecanoyl-sn-glycerol 3-phosphate => CoA + 1,2-dihexadecanoyl-sn-glycerol 3-phosphate in the cytosol. palmitoyl-1-acylglycerol-3-phosphate O-acyltransferase (EC 2.3.1.51), encoded by SKED_RS09605 and SKED_RS09555 and SKED_RS05450 and SKED_RS07730.
- O2 + 2 2-Octaprenylphenol => 2 2-Octaprenyl-6-hydroxyphenol in the cytosol. 2-octaprenylphenol hydroxylase, no gene assigned.
- 2 H2O + 2 Tiglyl-CoA => O2 + 2 2-Methylbutyryl-CoA in the cytosol. (S)-2-methylbutanoyl-CoA:oxygen 2,3-oxidoreductase (EC 1.3.99.2), no gene assigned.
- H2O + Adenosine 3-5-bisphosphate => Phosphate + AMP in the cytosol. Adenosine 3',5'-bisphosphate 3'-phosphohydrolase (EC 3.1.3.7), no gene assigned.
- O2 + 2-Octaprenyl-6-methoxyphenol => H2O + 2-Octaprenyl-6-methoxy-1,4-benzoquinone in the cytosol. 2-octaprenyl-6-methoxyphenol hydroxylase, no gene assigned.
- H+ + 5-Methylthioadenosine + L-Homoserine => H2O + S-Adenosyl-L-methionine in the cytosol. S-Adenosyl-L-methionine hydrolase (EC 3.3.1.2), no gene assigned.
- NH3 + H2O2 + Glycolaldehyde => H2O + O2 + Aminoethanol in the cytosol. Ethanolamine:oxygen oxidoreductase (deaminating) (EC 1.4.3.8), no gene assigned.
- H2O + trdox + Peptide-L-methionine <=> trdrd + Peptide-L-methionine (R)-S-oxide in the cytosol. peptide-methionine:thioredoxin-disulfide S-oxidoreductase (EC 1.8.4.12), encoded by SKED_RS16540.
- H2O2 + trdrd => 2 H2O + trdox in the cytosol. hydrogen peroxide reductase (thioredoxin) (EC 1.11.1.-), encoded by SKED_RS12260 and SKED_RS18670.
- TPP + ALCTT <=> Pyruvate + 2-Hydroxyethyl-ThPP in the cytosol. 2-Acetolactate pyruvate-lyase (carboxylating) (EC 2.2.1.6), encoded by SKED_RS05230 and SKED_RS05225.
- Pyruvate + D-Arabinose => KDO in the cytosol. 3-deoxy-D-manno-octulosonate D-arabinose-lyase (pyruvate-forming) (EC 4.1.2.23), no gene assigned.
- 2-Oxobutyrate + 2-Hydroxyethyl-ThPP <=> TPP + 2-Aceto-2-hydroxybutanoate in the cytosol. (S)-2-Aceto-2-hydroxybutanoate pyruvate-lyase (carboxylating) (EC 2.2.1.6), encoded by SKED_RS05230 and SKED_RS05225.